Organism: Mus musculus
Category: Metabolic

Summary
A triglyceride (TG, triacylglycerol, TAG, or triacylglyceride) is an ester derived from glycerol and three fatty acids. Triglycerides are the main constituents of body fat in humans and other animals, as well as vegetable fat. They are also present in the blood to enable the bidirectional transference of adipose fat and blood glucose from the liver, and are a major component of human skin oils (Wikipedia). De novo biosynthesis of triglycerides is also known as the phosphatidic acid pathway, and it is mainly associated with the liver and adipose tissue. All membrane-localized enzymes are coloured dark green in the image. First, dihydroxyacetone phosphate (or glycerone phosphate) from glycolysis is used by the cytosolic enzyme glycerol-3-phosphate dehydrogenase [NAD(+)] to synthesize sn-glycerol 3-phosphate. Second, the mitochondrial outer membrane enzyme glycerol-3-phosphate acyltransferase esterifies an acyl-group to the sn-1 position of sn-glycerol 3-phosphate to form 1-acyl-sn-glycerol 3-phosphate (lysophosphatidic acid or LPA). The next three steps are localized to the endoplasmic reticulum membrane. The enzyme 1-acyl-sn-glycerol-3-phosphate acyltransferase converts LPA into phosphatidic acid (1,2-diacyl-sn-glycerol 3-phosphate) by esterifying an acyl-group to the sn-2 position of the glycerol backbone. Next, magnesium-dependent phosphatidate phosphatase catalyzes the conversion of phosphatidic acid into diacylglycerol. Last, the enzyme diacylglycerol O-acyltransferase synthesizes triacylglycerol from diacylglycerol and a fatty acyl-CoA.

Proteins
Diacylglycerol O-acyltransferase 1 (Dgat1, Q9Z2A7); Glycerol-3-phosphate acyltransferase 1, mitochondrial (Gpam, Q61586); Phosphatidate phosphatase LPIN1 (Lpin1, Q91ZP3); 1-acyl-sn-glycerol-3-phosphate acyltransferase beta (Agpat2, Q8K3K7); Glycerol-3-phosphate dehydrogenase [NAD(+)], cytoplasmic (Gpd1, P13707)

Metabolites
Clupanodonoyl-CoA; Coenzyme A; DG(18:0/22:5(7Z,10Z,13Z,16Z,19Z)/0:0); Dihydroxyacetone phosphate; Glycerol 3-phosphate; Hydrogen Ion; LPA(18:0/0:0); NAD; NADH; Nervonoyl-CoA; PA(18:0/22:5(7Z,10Z,13Z,16Z,19Z)); Phosphate; Stearoyl-CoA; TG(18:0/22:5(7Z,10Z,13Z,16Z,19Z)/24:1(15Z)); Water

Reactions and transport
1. NADH + Dihydroxyacetone phosphate + Hydrogen Ion => NAD + Glycerol 3-phosphate; enzyme: Glycerol-3-phosphate dehydrogenase [NAD(+)], cytoplasmic (Gpd1)
2. Stearoyl-CoA + Glycerol 3-phosphate => Coenzyme A + LPA(18:0/0:0); enzyme: Glycerol-3-phosphate acyltransferase 1, mitochondrial (Gpam)
3. Transport: LPA(18:0/0:0) [Mitochondrial Outer Membrane] => LPA(18:0/0:0) [Endoplasmic Reticulum Membrane]
4. Clupanodonoyl-CoA + LPA(18:0/0:0) => Coenzyme A + PA(18:0/22:5(7Z,10Z,13Z,16Z,19Z)); enzyme: 1-acyl-sn-glycerol-3-phosphate acyltransferase beta (Agpat2)
5. PA(18:0/22:5(7Z,10Z,13Z,16Z,19Z)) + Water => Phosphate + DG(18:0/22:5(7Z,10Z,13Z,16Z,19Z)/0:0); enzyme: Phosphatidate phosphatase LPIN1 (Lpin1)
6. Nervonoyl-CoA + DG(18:0/22:5(7Z,10Z,13Z,16Z,19Z)/0:0) => Coenzyme A + TG(18:0/22:5(7Z,10Z,13Z,16Z,19Z)/24:1(15Z)); enzyme: Diacylglycerol O-acyltransferase 1 (Dgat1)

Linked pathways
Glycolysis via Dihydroxyacetone phosphate

Pathway: De Novo Triacylglycerol Biosynthesis TG(18:0/22:5(7Z,10Z,13Z,16Z,19Z)/24:1(15Z)) (SMP0066090, PW067100)